KBase model GCF_000009825.1: Valine, leucine and isoleucine biosynthesis
Organism: Shouchella clausii KSM-K16
9 reactions and 8 genes.
The model file names no subsystems; reactions are grouped by the subsystem or pathway that their identifiers have in BiGG, VMH, KEGG or MetaCyc, so a group may be only a fragment of its pathway.

1. acetyl-CoA:3-methyl-2-oxobutanoate C-acetyltransferase (thioester-hydrolysing, carboxymethyl-forming), EC 2.3.3.13, 4.1.3.12
   H2O + Acetyl-CoA + 3-Methyl-2-oxobutanoate => CoA + H+ + 2-Isopropylmalate  (cytosol)
   Genes: ABC_RS13755

2. 2-Isopropylmalate hydro-lyase, EC 4.2.1.33
   2-Isopropylmalate <=> H2O + 2-Isopropylmaleate  (cytosol)
   Genes: ABC_RS13740 or ABC_RS13745 or (ABC_RS13740 and ABC_RS13745)

3. 3-Isopropylmalate hydro-lyase, EC 4.2.1.33
   3-Isopropylmalate <=> H2O + 2-Isopropylmaleate  (cytosol)
   Genes: ABC_RS13740 or ABC_RS13745 or (ABC_RS13740 and ABC_RS13745)

4. (S)-2-Aceto-2-hydroxybutanoate:NADP+ oxidoreductase (isomerizing), EC 1.1.1.86, 5.4.99.3
   2-Aceto-2-hydroxybutanoate <=> (R)-3-Hydroxy-3-methyl-2-oxopentanoate  (cytosol)
   Genes: ABC_RS13760

5. (R)-2,3-Dihydroxy-3-methylpentanoate:NADP+ oxidoreductase (isomerizing), EC 1.1.1.86
   NADP + 2,3-Dihydroxy-3-methylvalerate <=> NADPH + H+ + (R)-3-Hydroxy-3-methyl-2-oxopentanoate  (cytosol)
   Genes: ABC_RS13760

6. 3-Isopropylmalate:NAD+ oxidoreductase, EC 1.1.1.85
   NAD + 3-Isopropylmalate <=> NADH + H+ + 2-isopropyl-3-oxosuccinate  (cytosol)
   Genes: ABC_RS13750 and ABC_RS03320

7. L-Isoleucine:NAD+ oxidoreductase(deaminating), EC 1.4.1.9
   H2O + NAD + L-Isoleucine <=> NADH + NH3 + H+ + 3MOP  (cytosol)
   Genes: ABC_RS12755

8. (R)-2,3-Dihydroxy-3-methylpentanoate hydro-lyase, EC 4.2.1.9
   2,3-Dihydroxy-3-methylvalerate => H2O + 3MOP  (cytosol)
   Genes: ABC_RS13775

9. (R)-2,3-Dihydroxy-3-methylbutanoate:NADP+ oxidoreductase (isomerizing), EC 1.1.1.86
   NADP + 2,3-Dihydroxy-isovalerate <=> NADPH + H+ + 2-Oxo-3-hydroxyisovalerate  (cytosol)
   Genes: ABC_RS13760